One subsystem of KBase model GCF_000311765.1, a genome-scale metabolic model of Gluconobacter oxydans H24: 3 reactions and 3 genes.
The model file names no subsystems; reactions are grouped by the subsystem or pathway that their identifiers have in BiGG, VMH, KEGG or MetaCyc, so a group may be only a fragment of its pathway.

1. 6-Amino-2-oxohexanoate cyclation
   2-Oxo-6-aminocaproate → H2O + H+ + delta1-Piperideine-2-carboxylate  (cytosol)
   KEGG R04175

2. L-Lysine 2,3-aminomutase, EC 5.4.3.2
   L-Lysine ⇌ L-beta-Lysine  (cytosol)
   Genes: B932_RS10125
   KEGG R00461

3. Butanoyl-CoA:(acceptor) 2,3-oxidoreductase, EC 1.3.1.44, 1.3.8.1
   NADH + H+ + Crotonyl-CoA → NAD + Butyryl-CoA  (cytosol)
   Genes: B932_RS03115 and B932_RS13890
   KEGG R01171

Genes: B932_RS10125, B932_RS03115, B932_RS13890

Subsystem: Lysine degradation